pyridoxal 5'-phosphate biosynthesis I in an organism or community that the file does not name
Subsystem of B_producta (DriesClose/Validation-PaRMMoSaHN), a genome-scale metabolic model of an organism or community that the file does not name. It holds 4 reactions and 3 genes.

1. D-erythrose 4-phosphate:NAD+ oxidoreductase, EC 1.2.1.72
   H2O + NAD + D-Erythrose4-phosphate <=> 2 H+ + NADH + 4-Phosphoerythronate  (cytosol)
   Genes: OCPOBL_03755

2. 3-Phosphoserine:2-oxoglutarate aminotransferase, EC 2.6.1.52
   2-Oxoglutarate + phosphoserine <=> L-Glutamate + 3-Phosphonooxypyruvate  (cytosol)
   Genes: OCPOBL_04000

3. O-Phospho-4-hydroxy-L-threonine:2-oxoglutarate aminotransferase, EC 2.6.1.52
   2-Oxoglutarate + 4-(Phosphonooxy)-threonine <=> L-Glutamate + 2-Oxo-3-hydroxy-4-phosphobutanoate  (cytosol)
   Genes: OCPOBL_04000

4. 1-Deoxy-D-xylulose-5-phosphate pyruvate-lyase (carboxylating), EC 2.2.1.7, 4.1.3.37
   H+ + Pyruvate + Glyceraldehyde3-phosphate => CO2 + 1-deoxy-D-xylulose5-phosphate  (cytosol)
   Genes: OCPOBL_03605